One subsystem of L_ruminis (behzadk/ParaGEM), a genome-scale metabolic model of an organism or community that the file does not name: 3 reactions and 4 genes.
The model file names no subsystems; reactions are grouped by the subsystem or pathway that their identifiers have in BiGG, VMH, KEGG or MetaCyc, so a group may be only a fragment of its pathway.

1. Beta-glucoside kinase
   ATP + H2O + Cellobiose → ADP + D-Glucose 6-phosphate + D-Glucose + H+  (cytosol)
   Genes: KRM82353_1

2. Alpha glucosidase, EC 3.2.1.20
   H2O + Maltose → 2 D-Glucose  (cytosol)
   Genes: KRM82220_1 or KRM82910_1

3. Maltose phosphorylase, EC 2.4.1.8
   Maltose + Phosphate → D-Glucose + Beta D Glucose 1 phosphate  (cytosol)
   Genes: KRM81917_1

Genes: KRM82353_1, KRM82220_1, KRM82910_1, KRM81917_1

Subsystem: Starch and sucrose metabolism